One subsystem of SRR9206222.asm1 (Gibbons-Lab/2021_microbiome_course_data), a genome-scale metabolic model of an organism or community that the file does not name: 5 reactions and 1 gene.
The model file names no subsystems; reactions are grouped by the subsystem or pathway that their identifiers have in BiGG, VMH, KEGG or MetaCyc, so a group may be only a fragment of its pathway.

1. 4 hydroxyphenylacetate 3 monooxygenase nadh, EC 1.14.14.9
   4-Hydroxyphenylacetate + H+ + Nicotinamide adenine dinucleotide - reduced + O2 -> 3-4-Dihydroxyphenylacetate + H2O + Nicotinamide adenine dinucleotide  (cytosol)

2. 3 4 dihydroxyphenylacetate 2 3 dioxygenase, EC 1.13.11.15
   3-4-Dihydroxyphenylacetate + O2 -> 2-Hydroxy-5-carboxymethylmuconate-Semialdehyde + H+  (cytosol)

3. 4 carboxy 2 hydroxymuconate 6 semialdehyde dehydrogenase, EC 1.1.1.312, 1.2.1.60
   2-Hydroxy-5-carboxymethylmuconate-Semialdehyde + H2O + Nicotinamide adenine dinucleotide -> 5-Carboxymethyl-2-hydroxymuconate + 2 H+ + Nicotinamide adenine dinucleotide - reduced  (cytosol)

4. 5 carboxymethyl 2 hydroxymuconate delta isomerase, EC 5.3.3.10
   5-Carboxymethyl-2-hydroxymuconate -> 5-Carboxy-2-oxohept-3-enedioate  (cytosol)

5. 5 carboxy 2 oxohept 3 enedioate decarboxylation
   5-Carboxy-2-oxohept-3-enedioate + H+ -> 2-Hydroxyhepta-2-4-dienedioate + CO2  (cytosol)
   Genes: k141_21_43

Subsystem: 4 hydroxyphenylacetate catabolism